De Novo Triacylglycerol Biosynthesis TG(i-20:0/a-25:0/20:0) (SMP0040339, PW041243)

Organism: Homo sapiens
Category: Metabolic

Summary
A triglyceride (TG, triacylglycerol, TAG, or triacylglyceride) is an ester derived from glycerol and three fatty acids. Triglycerides are the main constituents of body fat in humans and other animals, as well as vegetable fat. They are also present in the blood to enable the bidirectional transference of adipose fat and blood glucose from the liver, and are a major component of human skin oils. (Wikipedia) De novo biosynthesis of triglycerides is also known as the phosphatidic acid pathway, and it is mainly associated with the liver and adipose tissue. All membrane-localized enzymes are coloured dark green in the image. First, dihydroxyacetone phosphate (or glycerone phosphate) from glycolysis is used by the cytosolic enzyme glycerol-3-phosphate dehydrogenase [NAD(+)] to synthesize sn-glycerol 3-phosphate. Second, the mitochondrial outer membrane enzyme glycerol-3-phosphate acyltransferase esterifies an acyl-group to the sn-1 position of sn-glycerol 3-phosphate to form 1-acyl-sn-glycerol 3-phosphate (lysophosphatidic acid or LPA). The next three steps are localized to the endoplasmic reticulum membrane. The enzyme 1-acyl-sn-glycerol-3-phosphate acyltransferase converts LPA into phosphatidic acid (1,2-diacyl-sn-glycerol 3-phosphate) by esterifying an acyl-group to the sn-2 position of the glycerol backbone. Next, magnesium-dependent phosphatidate phosphatase catalyzes the conversion of phosphatidic acid into diacylglycerol. Last, the enzyme diacylglycerol O-acyltransferase synthesizes triacylglycerol from diacylglycerol and a fatty acyl-CoA.

Reactions
1. NADH + Dihydroxyacetone phosphate + Hydrogen Ion => NAD + Glycerol 3-phosphate; enzyme: Glycerol-3-phosphate dehydrogenase [NAD(+)], cytoplasmic (GPD1)
2. Isoeicosanoyl-CoA + Glycerol 3-phosphate => Coenzyme A + LPA(i-20:0/0:0); enzyme: Glycerol-3-phosphate acyltransferase 1, mitochondrial (GPAM)
3. LPA(i-20:0/0:0) + Anteisopentacosanoyl-CoA => Coenzyme A + PA(i-20:0/a-25:0); enzyme: 1-acyl-sn-glycerol-3-phosphate acyltransferase alpha (AGPAT1)
4. Water + PA(i-20:0/a-25:0) => DG(i-20:0/a-25:0/0:0) + Phosphate; enzyme: Phosphatidate phosphatase LPIN1 (LPIN1)
5. Eicosanoyl-CoA + DG(i-20:0/a-25:0/0:0) => Coenzyme A + TG(i-20:0/a-25:0/20:0); enzyme: Diacylglycerol O-acyltransferase 1 (DGAT1)

Linked pathways
Glycolysis via Dihydroxyacetone phosphate

Proteins
Glycerol-3-phosphate acyltransferase 1, mitochondrial (GPAM, Q9HCL2); Glycerol-3-phosphate dehydrogenase [NAD(+)], cytoplasmic (GPD1, P21695); 1-acyl-sn-glycerol-3-phosphate acyltransferase alpha (AGPAT1, Q99943); Diacylglycerol O-acyltransferase 1 (DGAT1, O75907); Phosphatidate phosphatase LPIN1 (LPIN1, Q14693)

Metabolites
Anteisopentacosanoyl-CoA; Coenzyme A; DG(i-20:0/a-25:0/0:0); Dihydroxyacetone phosphate; Eicosanoyl-CoA; Glycerol 3-phosphate; Hydrogen Ion; Isoeicosanoyl-CoA; LPA(i-20:0/0:0); NAD; NADH; PA(i-20:0/a-25:0); Phosphate; TG(i-20:0/a-25:0/20:0); Water

References
PMID 18238778, PMID 21873652, PMID 16214399, PMID 8944226, PMID 24549054, PMID 7772607, PMID 14702039, PMID 17974005